One subsystem of minNW_allOutput (diCenzo-GC/Tn-Core), a genome-scale metabolic model of an organism or community that the file does not name: 5 reactions and 5 genes.
The model file names no subsystems; reactions are grouped by the subsystem or pathway that their identifiers have in BiGG, VMH, KEGG or MetaCyc, so a group may be only a fragment of its pathway.

reaction | equation | compartment | EC | gene rule | PMID
Acetyl-CoA:D-glucosamine-1-phosphate N-acetyltransferase | D-Glucosamine1-phosphate + Acetyl-CoA -> H+ + CoA + N-Acetyl-D-glucosamine1-phosphate | cytosol | 2.3.1.157 | smc00232 and smc00232 | -
UTP:N-acetyl-alpha-D-glucosamine-1-phosphate uridylyltransferase | N-Acetyl-D-glucosamine1-phosphate + UTP <-> PPi + UDP-N-acetylglucosamine | cytosol | 2.7.7.23 | smc00232 and smc00232 | -
Phosphoenolpyruvate:UDP-N-acetyl-D-glucosamine | UDP-N-acetylglucosamine + Phosphoenolpyruvate -> H+ + Phosphate + UDP-N-acetylglucosamine enolpyruvate | cytosol | 2.5.1.7 | smc02305 | -
UDP-N-acetylmuramate:NADP+ oxidoreductase | NADP + UDP-MurNAc <-> H+ + NADPH + UDP-N-acetylglucosamine enolpyruvate | cytosol | 1.1.1.158, 1.3.1.98 | smc01868 | -
D-Glucosamine 1-phosphate 1,6-phosphomutase | D-Glucosamine1-phosphate <-> D-Glucosamine phosphate | cytosol | 5.4.2.10 | smb21081 or smc00637 | -

Subsystem: Amino sugar and nucleotide sugar metabolism